Galactose metabolism in Ammonifex degensii (strain DSM 10501 / KC4)
Subsystem of Path2Models BMID000000140325, a genome-scale metabolic model of Ammonifex degensii (strain DSM 10501 / KC4). It holds 12 reactions and 10 genes.
The model assigns no subsystems; reactions are grouped by the KEGG pathway of their KEGG reaction, so a group may be only a fragment of its pathway. Arrows are two-way because the pipeline did not curate directions.

reaction | equation | compartment | EC | gene rule | PMID
alpha-D-Glucose 1-phosphate 1,6-phosphomutase | alpha-D-glucose 6-phosphate(2-) <=> alpha-D-glucose 1-phosphate(2-) | intracellular | 5.4.2.10, 5.4.2.2, 5.4.2.5, 5.4.2.6, 5.4.2.8 | Adeg_0496 or MetaCyc_GHG1_2017_MONOMER | -
UTP:alpha-D-glucose-1-phosphate uridylyltransferase | H(+) + diphosphate(3-) + UDP-D-glucose(2-) <=> H(+) + UTP (3-) + alpha-D-glucose 1-phosphate(2-) | intracellular | 2.7.7.9 | Adeg_1970 or MetaCyc_GHG1_2020_MONOMER | -
UDP-glucose:alpha-D-galactose-1-phosphate uridylyltransferase | alpha-D-galactose 1-phosphate(2-) + UDP-D-glucose(2-) <=> alpha-D-glucose 1-phosphate(2-) + UDP-alpha-D-galactose | intracellular | 2.7.7.12 | Adeg_0450 or MetaCyc_GHG1_463_MONOMER | -
UDP-glucose 4-epimerase | UDP-D-glucose(2-) <=> UDP-alpha-D-galactose | intracellular | 5.1.3.2 | Adeg_1969 | -
UTP:alpha-D-galactose-1-phosphate uridylyltransferase | H(+) + diphosphate(3-) + UDP-alpha-D-galactose <=> H(+) + UTP (3-) + alpha-D-galactose 1-phosphate(2-) | intracellular | 2.7.7.10 | Adeg_0450 | -
UTP:D-Tagatose 6-phosphate 1-phosphotransferase | 2 H(+) + D-tagatose 1,6-bisphosphate + UDP <=> UTP (3-) + D-tagatofuranose 6-phosphate(2-) | intracellular | 2.7.1.11 | Adeg_0439 or Adeg_1234 | -
ATP:D-tagatose-6-phosphate 1-phosphotransferase | H(+) + D-tagatose 1,6-bisphosphate + ADP <=> ATP + D-tagatofuranose 6-phosphate(2-) | intracellular | 2.7.1.11, 2.7.1.144, 2.7.1.145, 2.7.1.56 | Adeg_0439 or Adeg_1234 | -
CTP:D-Tagatose 6-phosphate 1-phosphotransferase | 2 H(+) + D-tagatose 1,6-bisphosphate + CDP <=> CTP(3-) + D-tagatofuranose 6-phosphate(2-) | intracellular | 2.7.1.11 | Adeg_0439 or Adeg_1234 | -
ITP:D-Tagatose 6-phosphate 1-phosphotransferase | 2 H(+) + D-tagatose 1,6-bisphosphate + IDP <=> ITP(3-) + D-tagatofuranose 6-phosphate(2-) | intracellular | 2.7.1.11 | Adeg_0439 or Adeg_1234 | -
UDP-D-galactopyranose furanomutase | UDP-alpha-D-galactose <=> UDP-alpha-D-galactofuranose | intracellular | 5.4.99.9 | - | -
ATP:alpha-D-glucose 6-phosphotransferase | H(+) + alpha-D-glucose 6-phosphate(2-) + ADP <=> ATP + alpha-D-glucose | intracellular | 2.7.1.1, 2.7.1.2 | Adeg_1821 | -
alpha-D-Glucose 6-phosphate phosphohydrolase | H2O + alpha-D-glucose 6-phosphate(2-) <=> phosphate + alpha-D-glucose | intracellular | 3.1.3.9 | Adeg_1821 | -

Genes: Adeg_0496, MetaCyc_GHG1_2017_MONOMER, Adeg_1821, Adeg_1970, MetaCyc_GHG1_2020_MONOMER, Adeg_0439, Adeg_1234, Adeg_1969, Adeg_0450, MetaCyc_GHG1_463_MONOMER